Amino sugar and nucleotide sugar metabolism in Saccharomyces cerevisiae S288C
Subsystem of The Consensus Genome-Scale Metabolic Model of Yeast (hongzhonglu/digital_cell_course), a genome-scale metabolic model of Saccharomyces cerevisiae S288C. It holds 7 reactions and 10 genes.

1. glucosamine-6-phosphate deaminase
   alpha-D-glucosamine 6-phosphate + H2O -> ammonium + D-fructose 6-phosphate  (cytoplasm)
   Evidence: PMID 369615
   MetaNetX MNXR125024

2. N-acetylglucosamine-6-phosphate synthase, EC 2.3.1.4
   acetyl-CoA + alpha-D-glucosamine 6-phosphate -> CoA + H+ + N-acetyl-D-glucosamine 6-phosphate  (cytoplasm)
   Genes: GNA1 [YFL017C]
   Evidence: PMID 9867860
   KEGG R02058; MetaNetX MNXR95248
   Note: alternative MetaNetX ID MNXR124394 (PR #220) | rxnDirection curated (PR #227)

3. UDP-N-acetylglucosamine diphosphorylase, EC 2.7.7.23
   H+ + N-acetyl-alpha-D-glucosamine 1-phosphate + UTP <-> diphosphate + UDP-N-acetyl-alpha-D-glucosamine  (cytoplasm)
   Genes: QRI1 [YDL103C]
   Evidence: PMID 16408321
   KEGG R00416; MetaNetX MNXR106519

4. chitin synthase, EC 2.4.1.16
   UDP-N-acetyl-alpha-D-glucosamine -> chitin + H+ + UDP  (cytoplasm)
   Genes: CHS3 [YBR023C] or CHS2 [YBR038W] or CHS1 [YNL192W]
   Evidence: PMID 16408321
   KEGG R02335; MetaNetX MNXR107446

5. [1,4-(N-Acetyl-beta-D-glucosaminyl)]n glycanohydrolase, EC 3.2.1.14
   chitin + H2O <-> N-Acetyl-D-glucosamine  (cytoplasm)
   Genes: CTS2 [YDR371W] or CTS1 [YLR286C]
   KEGG R01206; MetaNetX MNXR106866
   Note: added after new annotation (PR #142)

6. NADH:ferricytochrome-b5 oxidoreductase, EC 1.6.2.2
   NADH + 2 Ferricytochrome b5 <-> H+ + NAD + 2 Ferrocytochrome b5  (endoplasmic reticulum membrane)
   Genes: CBR1 [YIL043C] or PGA3 [YML125C]
   KEGG R00100; MetaNetX MNXR106388
   Note: added after new annotation (PR #142)

7. NADH-cytochrome b5 reductase 1 (EC 1.6.2.2) (Microsomal cytochrome b reductase) (P35)
   NADH + 2 Ferricytochrome b5 <-> H+ + NAD + 2 Ferrocytochrome b5  (mitochondrion)
   Genes: CBR1 [YIL043C] or MCR1 [YKL150W] or PGA3 [YML125C]
   KEGG R00100; MetaNetX MNXR106388
   Note: added after new annotation (PR #142)

Genes: CHS3, CHS2, CHS1, GNA1, QRI1, CBR1, PGA3, MCR1, CTS2, CTS1